A KEGG organism pathway
Organism: Staphylococcus aureus subsp. aureus TCH60 (Prokaryotes > Bacteria > Bacilli > Staphylococcus)
The steps and any description are KEGG's general ones. This genome's genes are matched to them by orthology.

[Reactions]
* UDP-N-acetyl-alpha-D-glucosamine => UDP-N-acetyl-3-(1-carboxyvinyl)-D-glucosamine. Phosphoenolpyruvate + UDP-N-acetyl-alpha-D-glucosamine <=> UDP-N-acetyl-3-(1-carboxyvinyl)-D-glucosamine + Orthophosphate (R00660, EC 2.5.1.7). Catalysed by UDP-N-acetylglucosamine 1-carboxyvinyltransferase: murA (HMPREF0772_11092), murA (HMPREF0772_11066).
* UDP-N-acetyl-3-(1-carboxyvinyl)-D-glucosamine => UDP-N-acetylmuramate. UDP-N-acetylmuramate + NAD+ <=> UDP-N-acetyl-3-(1-carboxyvinyl)-D-glucosamine + NADH + H+ (R03191, EC 1.3.1.98). Catalysed by UDP-N-acetylmuramate dehydrogenase: murB (HMPREF0772_12446).
* UDP-N-acetylmuramate => UDP-N-acetylmuramoyl-L-alanine. ATP + UDP-N-acetylmuramate + L-Alanine <=> ADP + Orthophosphate + UDP-N-acetylmuramoyl-L-alanine (R03193, EC 6.3.2.8). Catalysed by UDP-N-acetylmuramate--alanine ligase: murC (HMPREF0772_11413).
* UDP-N-acetylmuramoyl-L-alanine => UDP-N-acetylmuramoyl-L-alanyl-D-glutamate. ATP + UDP-N-acetylmuramoyl-L-alanine + D-Glutamate <=> ADP + Orthophosphate + UDP-N-acetylmuramoyl-L-alanyl-D-glutamate (R02783, EC 6.3.2.9). Catalysed by UDP-N-acetylmuramoylalanine--D-glutamate ligase: murD (HMPREF0772_12049).
* UDP-N-acetylmuramoyl-L-alanyl-D-glutamate => UDP-N-acetylmuramoyl-L-alanyl-gamma-D-glutamyl-L-lysine. ATP + UDP-N-acetylmuramoyl-L-alanyl-D-glutamate + L-Lysine <=> ADP + Orthophosphate + UDP-N-acetylmuramoyl-L-alanyl-gamma-D-glutamyl-L-lysine (R02786, EC 6.3.2.7). Catalysed by UDP-N-acetylmuramoyl-L-alanyl-D-glutamate-L-lysine ligase: murE (HMPREF0772_12216).
* UDP-N-acetylmuramoyl-L-alanyl-gamma-D-glutamyl-L-lysine + D-Alanyl-D-alanine => UDPMurNAc(oyl-L-Ala-D-gamma-Glu-L-Lys-D-Ala-D-Ala). ATP + UDP-N-acetylmuramoyl-L-alanyl-gamma-D-glutamyl-L-lysine + D-Alanyl-D-alanine <=> ADP + Orthophosphate + UDPMurNAc(oyl-L-Ala-D-gamma-Glu-L-Lys-D-Ala-D-Ala) (R04573, EC 6.3.2.10). Catalysed by UDP-N-acetylmuramoyl-tripeptide--D-alanyl-D-alanine ligase: murF (HMPREF0772_11113).
* UDPMurNAc(oyl-L-Ala-D-gamma-Glu-L-Lys-D-Ala-D-Ala) + di-trans,poly-cis-Undecaprenyl phosphate => MurAc(oyl-L-Ala-D-gamma-Glu-L-Lys-D-Ala-D-Ala)-diphospho-undecaprenol. UDPMurNAc(oyl-L-Ala-D-gamma-Glu-L-Lys-D-Ala-D-Ala) + di-trans,poly-cis-Undecaprenyl phosphate <=> UMP + MurAc(oyl-L-Ala-D-gamma-Glu-L-Lys-D-Ala-D-Ala)-diphospho-undecaprenol (R05629, EC 2.7.8.13). Catalysed by phospho-N-acetylmuramoyl-pentapeptide-transferase: mraY (HMPREF0772_12050).
* MurAc(oyl-L-Ala-D-gamma-Glu-L-Lys-D-Ala-D-Ala)-diphospho-undecaprenol => Undecaprenyl-diphospho-N-acetylmuramoyl-(N-acetylglucosamine)-L-alanyl-gamma-D-glutamyl-L-lysyl-D-alanyl-D-alanine. MurAc(oyl-L-Ala-D-gamma-Glu-L-Lys-D-Ala-D-Ala)-diphospho-undecaprenol + UDP-N-acetyl-alpha-D-glucosamine <=> Undecaprenyl-diphospho-N-acetylmuramoyl-(N-acetylglucosamine)-L-alanyl-gamma-D-glutamyl-L-lysyl-D-alanyl-D-alanine + UDP (R05662, EC 2.4.1.227). Catalysed by UDP-N-acetylglucosamine--N-acetylmuramyl-(pentapeptide) pyrophosphoryl-undecaprenol N-acetylglucosamine transferase: murG (HMPREF0772_11789).
* Undecaprenyl-diphospho-N-acetylmuramoyl-(N-acetylglucosamine)-L-alanyl-gamma-D-glutamyl-L-lysyl-D-alanyl-D-alanine => Undecaprenyl-diphospho-N-acetylmuramoyl-(N-acetylglucosamine)-L-alanyl-D-isoglutaminyl-L-lysyl-D-alanyl-D-alanine. ATP + Undecaprenyl-diphospho-N-acetylmuramoyl-(N-acetylglucosamine)-L-alanyl-gamma-D-glutamyl-L-lysyl-D-alanyl-D-alanine + Ammonia <=> ADP + Orthophosphate + Undecaprenyl-diphospho-N-acetylmuramoyl-(N-acetylglucosamine)-L-alanyl-D-isoglutaminyl-L-lysyl-D-alanyl-D-alanine (R05030, EC 6.3.5.13). Catalysed by lipid II isoglutaminyl synthase (glutamine-hydrolysing): HMPREF0772_11252; lipid II isoglutaminyl synthase (glutamine-hydrolysing): HMPREF0772_11251.
* Undecaprenyl-diphospho-N-acetylmuramoyl-(N-acetylglucosamine)-L-alanyl-D-isoglutaminyl-L-lysyl-D-alanyl-D-alanine => Undecaprenyl-diphospho-N-acetylmuramoyl-(N-acetylglucosamine)-L-alanyl-D-isoglutaminyl-L-lysyl-(glycyl)-D-alanyl-D-alanine. Glycyl-tRNA(Gly) + Undecaprenyl-diphospho-N-acetylmuramoyl-(N-acetylglucosamine)-L-alanyl-D-isoglutaminyl-L-lysyl-D-alanyl-D-alanine <=> tRNA(Gly) + Undecaprenyl-diphospho-N-acetylmuramoyl-(N-acetylglucosamine)-L-alanyl-D-isoglutaminyl-L-lysyl-(glycyl)-D-alanyl-D-alanine (R08776, EC 2.3.2.16). Catalysed by peptidoglycan pentaglycine glycine transferase (the first glycine): femX (HMPREF0772_10937).
* Undecaprenyl-diphospho-N-acetylmuramoyl-(N-acetylglucosamine)-L-alanyl-D-isoglutaminyl-L-lysyl-(glycyl)-D-alanyl-D-alanine => Undecaprenyl-diphospho-N-acetylmuramoyl-(N-acetylglucosamine)-L-alanyl-D-isoglutaminyl-L-lysyl-(glycyl)3-D-alanyl-D-alanine. 2 Glycyl-tRNA(Gly) + Undecaprenyl-diphospho-N-acetylmuramoyl-(N-acetylglucosamine)-L-alanyl-D-isoglutaminyl-L-lysyl-(glycyl)-D-alanyl-D-alanine <=> 2 tRNA(Gly) + Undecaprenyl-diphospho-N-acetylmuramoyl-(N-acetylglucosamine)-L-alanyl-D-isoglutaminyl-L-lysyl-(glycyl)3-D-alanyl-D-alanine (R08777, EC 2.3.2.17). Catalysed by peptidoglycan pentaglycine glycine transferase (the second and third glycine): HMPREF0772_11833.
* Undecaprenyl-diphospho-N-acetylmuramoyl-(N-acetylglucosamine)-L-alanyl-D-isoglutaminyl-L-lysyl-(glycyl)3-D-alanyl-D-alanine => Undecaprenyl-diphospho-N-acetylmuramoyl-(N-acetylglucosamine)-L-alanyl-D-isoglutaminyl-L-lysyl-(glycyl)5-D-alanyl-D-alanine. 2 Glycyl-tRNA(Gly) + Undecaprenyl-diphospho-N-acetylmuramoyl-(N-acetylglucosamine)-L-alanyl-D-isoglutaminyl-L-lysyl-(glycyl)3-D-alanyl-D-alanine <=> 2 tRNA(Gly) + Undecaprenyl-diphospho-N-acetylmuramoyl-(N-acetylglucosamine)-L-alanyl-D-isoglutaminyl-L-lysyl-(glycyl)5-D-alanyl-D-alanine (R08778, EC 2.3.2.18). Catalysed by peptidoglycan pentaglycine glycine transferase (the fourth and fifth glycine): femB (HMPREF0772_11832).
* UDP-N-acetylmuramoyl-L-alanyl-gamma-D-glutamyl-meso-2,6-diaminopimelate + D-Alanyl-D-alanine => UDP-N-acetylmuramoyl-L-alanyl-D-glutamyl-6-carboxy-L-lysyl-D-alanyl-D-alanine. ATP + UDP-N-acetylmuramoyl-L-alanyl-gamma-D-glutamyl-meso-2,6-diaminopimelate + D-Alanyl-D-alanine <=> ADP + Orthophosphate + UDP-N-acetylmuramoyl-L-alanyl-D-glutamyl-6-carboxy-L-lysyl-D-alanyl-D-alanine (R04617, EC 6.3.2.10). Catalysed by UDP-N-acetylmuramoyl-tripeptide--D-alanyl-D-alanine ligase: murF.
* UDP-N-acetylmuramoyl-L-alanyl-D-glutamyl-6-carboxy-L-lysyl-D-alanyl-D-alanine + di-trans,poly-cis-Undecaprenyl phosphate => Undecaprenyl-diphospho-N-acetylmuramoyl-L-alanyl-D-glutamyl-meso-2,6-diaminopimeloyl-D-alanyl-D-alanine. UDP-N-acetylmuramoyl-L-alanyl-D-glutamyl-6-carboxy-L-lysyl-D-alanyl-D-alanine + di-trans,poly-cis-Undecaprenyl phosphate <=> UMP + Undecaprenyl-diphospho-N-acetylmuramoyl-L-alanyl-D-glutamyl-meso-2,6-diaminopimeloyl-D-alanyl-D-alanine (R05630, EC 2.7.8.13). Catalysed by phospho-N-acetylmuramoyl-pentapeptide-transferase: mraY.
* Undecaprenyl-diphospho-N-acetylmuramoyl-L-alanyl-D-glutamyl-meso-2,6-diaminopimeloyl-D-alanyl-D-alanine => Undecaprenyl-diphospho-N-acetylmuramoyl-(N-acetylglucosamine)-L-alanyl-D-glutamyl-meso-2,6-diaminopimeloyl-D-alanyl-D-alanine. Undecaprenyl-diphospho-N-acetylmuramoyl-L-alanyl-D-glutamyl-meso-2,6-diaminopimeloyl-D-alanyl-D-alanine + UDP-N-acetyl-alpha-D-glucosamine <=> Undecaprenyl-diphospho-N-acetylmuramoyl-(N-acetylglucosamine)-L-alanyl-D-glutamyl-meso-2,6-diaminopimeloyl-D-alanyl-D-alanine + UDP (R05032, EC 2.4.1.227). Catalysed by UDP-N-acetylglucosamine--N-acetylmuramyl-(pentapeptide) pyrophosphoryl-undecaprenol N-acetylglucosamine transferase: murG.
* UDP-N-acetyl-3-(1-carboxyvinyl)-D-glucosamine => UDP-N-acetylmuramate. UDP-N-acetylmuramate + NADP+ <=> UDP-N-acetyl-3-(1-carboxyvinyl)-D-glucosamine + NADPH + H+ (R03192, EC 1.3.1.98). Catalysed by UDP-N-acetylmuramate dehydrogenase: murB.
* D-Alanine <=> D-Alanyl-D-alanine. ATP + 2 D-Alanine <=> ADP + Orthophosphate + D-Alanyl-D-alanine (R01150, EC 6.3.2.4). Catalysed by D-alanine-D-alanine ligase: HMPREF0772_11112.
* di-trans,poly-cis-Undecaprenol => di-trans,poly-cis-Undecaprenyl phosphate. ATP + di-trans,poly-cis-Undecaprenol <=> ADP + di-trans,poly-cis-Undecaprenyl phosphate (R05626, EC 2.7.1.66). Catalysed by undecaprenol kinase: HMPREF0772_11571.
* trans,trans-Farnesyl diphosphate => di-trans,poly-cis-Undecaprenyl diphosphate. trans,trans-Farnesyl diphosphate + 8 Isopentenyl diphosphate <=> di-trans,poly-cis-Undecaprenyl diphosphate + 8 Diphosphate (R06447, EC 2.5.1.31). Catalysed by undecaprenyl diphosphate synthase: HMPREF0772_11969.
* di-trans,poly-cis-Undecaprenyl diphosphate => di-trans,poly-cis-Undecaprenyl phosphate. di-trans,poly-cis-Undecaprenyl diphosphate + H2O <=> di-trans,poly-cis-Undecaprenyl phosphate + Orthophosphate (R05627, EC 3.6.1.27). Catalysed by undecaprenyl-diphosphatase: uppP (HMPREF0772_12504); undecaprenyl-diphosphatase: HMPREF0772_11790.

[Other genes on the map]
* HMPREF0772_11754: transglycosylase [K05366; EC 2.4.99.28, 3.4.16.4]
* HMPREF0772_12545: serine-type D-Ala-D-Ala carboxypeptidase [K07258; EC 3.4.16.4]
* HMPREF0772_11423: transglycosylase [K12551; EC 2.4.99.28]
* mgt (HMPREF0772_11270): monofunctional glycosyltransferase [K04478; EC 2.4.99.28]
* HMPREF0772_12051: penicillin-binding protein, transpeptidase domain protein [K12552; EC 3.4.-.-]
* HMPREF0772_11588: penicillin-binding protein, transpeptidase domain protein [K12553; EC 3.4.-.-]
* HMPREF0772_10435: penicillin-binding protein, transpeptidase domain protein [K02545; EC 3.4.16.4]

This pathway is Peptidoglycan biosynthesis - Staphylococcus aureus subsp. aureus TCH60.
KEGG pathway suq00550
Class: Metabolism > Glycan biosynthesis and metabolism
